# Cardiolipin Biosynthesis CL(16:0/18:4(6Z,9Z,12Z,15Z)/20:4(5Z,8Z,11Z,14Z)/22:5(7Z,10Z,13Z,16Z,19Z)) (SMP0325862)

Organism: Mus musculus
Category: Metabolite Pathway / Metabolic

## Summary
Cardiolipin (CL) is an important component of the inner mitochondrial membrane where it constitutes about 20% of the total lipid composition. It is essential for the optimal function of numerous enzymes that are involved in mitochondrial energy metabolism (Wikipedia). Cardiolipin biosynthesis occurs mainly in the mitochondria, but there also exists an alternative synthesis route for CDP-diacylglycerol that takes place in the endoplasmic reticulum. This second route may supplement this pathway. All membrane-localized enzymes are coloured dark green in the image. First, dihydroxyacetone phosphate (or glycerone phosphate) from glycolysis is used by the cytosolic enzyme glycerol-3-phosphate dehydrogenase [NAD(+)] to synthesize sn-glycerol 3-phosphate. Second, the mitochondrial outer membrane enzyme glycerol-3-phosphate acyltransferase esterifies an acyl-group to the sn-1 position of sn-glycerol 3-phosphate to form 1-acyl-sn-glycerol 3-phosphate (lysophosphatidic acid or LPA). Third, the enzyme 1-acyl-sn-glycerol-3-phosphate acyltransferase converts LPA into phosphatidic acid (PA or 1,2-diacyl-sn-glycerol 3-phosphate) by esterifying an acyl-group to the sn-2 position of the glycerol backbone. PA is then transferred to the inner mitochondrial membrane to continue cardiolipin synthesis. Fourth, magnesium-dependent phosphatidate cytidylyltransferase catalyzes the conversion of PA into CDP-diacylglycerol. Fifth, CDP-diacylglycerol--glycerol-3-phosphate 3-phosphatidyltransferase synthesizes phosphatidylglycerophosphate (PGP). Sixth, phosphatidylglycerophosphatase and protein-tyrosine phosphatase dephosphorylates PGP to form phosphatidylglycerol (PG). Last, cardiolipin synthase catalyzes the synthesis of cardiolipin by transferring a phosphatidyl group from a second CDP-diacylglycerol to PG. It requires a divalent metal cation cofactor.

## Proteins
Glycerol-3-phosphate dehydrogenase [NAD(+)], cytoplasmic (Gpd1, P13707); Glycerol-3-phosphate dehydrogenase [NAD(+)], cytoplasmic (Gpd1, Q5DTS5); 1-Acyl-sn-glycerol-3-phosphate acyltransferase epsilon (Agpat5, Q9D1E8); 1-acyl-sn-glycerol-3-phosphate acyltransferase epsilon (Agpat5, Q8CGN6); Phosphatidate cytidylyltransferase 2 (Cds2, Q99L43); Phosphatidate cytidylyltransferase 2 (Cds2, Q6NSU1); CDP-diacylglycerol--glycerol-3-phosphate 3-phosphatidyltransferase, mitochondrial (Pgs1, Q8BHF7); CDP-diacylglycerol--glycerol-3-phosphate 3-phosphatidyltransferase, mitochondrial (Pgs1, Q8R4R7); Phosphatidylglycerophosphatase and protein-tyrosine phosphatase 1 (Ptpmt1, Q66GT5); Phosphatidylglycerophosphatase and protein-tyrosine phosphatase 1 (Ptpmt1, Q9D622); Glycerol-3-phosphate acyltransferase; Cardiolipin synthase

## Genes in the diagram
Gpam, Crls1

## Metabolites
CDP-DG(20:4(5Z,8Z,11Z,14Z)/22:5(7Z,10Z,13Z,16Z,19Z)); Coenzyme A; Cytidine monophosphate; Cytidine triphosphate; Dihydroxyacetone phosphate; Glycerol 3-phosphate; Hydrogen Ion; LysoPA(16:0/0:0); NAD; NADH; PA(16:0/18:4(6Z,9Z,12Z,15Z)); PG(16:0/16:0); Phosphate; Pyrophosphate; Stearidonoyl-CoA; Water

## Reactions among these elements
1. Dihydroxyacetone phosphate + NADH => Glycerol 3-phosphate + NAD; catalysed by Glycerol-3-phosphate dehydrogenase [NAD(+)], cytoplasmic (Gpd1)
2. LysoPA(16:0/0:0) + Stearidonoyl-CoA => Coenzyme A + PA(16:0/18:4(6Z,9Z,12Z,15Z)); catalysed by 1-Acyl-sn-glycerol-3-phosphate acyltransferase epsilon

## References
PMID 3027100, PMID 3755721, PMID 3015943, PMID 1721057, PMID 16682971, PMID 16141072